One subsystem of KBase model GCF_000484535.1, a genome-scale metabolic model of Gloeobacter kilaueensis JS1: 6 reactions and 9 genes.
The model file names no subsystems; reactions are grouped by the subsystem or pathway that their identifiers have in BiGG, VMH, KEGG or MetaCyc, so a group may be only a fragment of its pathway.

reaction | equation | compartment | EC | gene rule | PMID
dTTP:alpha-D-glucose-1-phosphate thymidylyltransferase | Glucose-1-phosphate + TTP ⇌ PPi + dTDPglucose | cytosol | 2.7.7.24 | GKIL_RS15420 | -
dTDPglucose 4,6-hydro-lyase | dTDPglucose → H2O + dTDP-4-oxo-6-deoxy-D-glucose | cytosol | 4.2.1.46 | GKIL_RS15430 and GKIL_RS20870 and GKIL_RS02245 | -
dTDP-4-dehydro-6-deoxy-D-glucose 3,5-epimerase | dTDP-4-oxo-6-deoxy-D-glucose ⇌ dTDP-4-oxo-L-rhamnose | cytosol | 5.1.3.13 | GKIL_RS02140 | -
dTDP-6-deoxy-L-mannose:NADP+ 4-oxidoreductase | NADP + dTDP-rhamnose ⇌ NADPH + H+ + dTDP-4-oxo-L-rhamnose | cytosol | 1.1.1.133 | GKIL_RS15435 and GKIL_RS21670 | -
1D-myo-Inositol 3-phosphate phosphohydrolase | H2O + Inositol 3-phosphate → Phosphate + L-Inositol | cytosol | 3.1.3.25 | GKIL_RS12980 | -
ATP:D-glucose 6-phosphotransferase | ATP + D-Glucose ⇌ ADP + H+ + D-glucose-6-phosphate | cytosol | 2.7.1.1, 2.7.1.2 | GKIL_RS14080 | -

Genes: GKIL_RS02140, GKIL_RS15430, GKIL_RS20870, GKIL_RS02245, GKIL_RS15420, GKIL_RS12980, GKIL_RS14080, GKIL_RS15435, GKIL_RS21670

Subsystem: Streptomycin biosynthesis